iCre1355_auto (pramotec/GSMN_chlamy): Glycolysis / Gluconeogenesis
Organism: Chlamydomonas reinhardtii
49 reactions and 55 genes.

1. Aldose 1-epimerase (A1E), EC 5.1.3.3
   alpha-D-glucose <-> beta-D-glucose  (cytosol)
   Genes: Cre06.g262050.t1.2

2. Glucokinase/hexokinase (glc-B) (GLUKB)
   ATP + beta-D-glucose -> ADP + beta-D-glucose 6-phosphate + H+  (cytosol)
   Genes: Cre01.g032700.t1.2 or Cre02.g117500.t1.2

3. Glucose-6-phosphate epimerase (G6PI), EC 5.1.3.15, 5.3.1.9
   alpha-D-glucose 6 phosphate <-> beta-D-glucose 6-phosphate  (cytosol)
   Genes: (Cre03.g175400.t1.2 or Cre03.g175400.t2.1) or Cre07.g347100.t1.2 or Cre16.g677450.t1.2

4. glucose-6-phosphate isomerase (g6p-B) (PGIB)
   beta-D-glucose 6-phosphate <-> beta-D-Fructose 6-phosphate  (cytosol)
   Genes: Cre03.g175400.t1.2 or Cre03.g175400.t2.1

5. glucose-6-phosphate isomerase (g6p-A) (PGIA), EC 5.3.1.9
   alpha-D-glucose 6 phosphate <-> beta-D-Fructose 6-phosphate  (cytosol)
   Genes: Cre03.g175400.t1.2 or Cre03.g175400.t2.1

6. fructose-bisphosphate aldolase, flagellar (FBAf), EC 4.1.2.13
   beta-D-Fructose 1,6-bisphosphate <-> Dihydroxyacetone phosphate + D-glyceraldehyde 3-phosphate  (flagellum)
   Genes: Cre02.g093450.t1.2 or Cre02.g115650.t1.2

7. glyceraldehyde-3-phosphate dehydrogenase (NAD). flagellar (GAPDHf), EC 1.2.1.12, 1.2.1.59
   D-glyceraldehyde 3-phosphate + NAD+ + Phosphate <-> 3-Phospho-D-glyceroyl phosphate + H+ + NADH  (flagellum)
   Genes: Cre07.g354200.t1.2

8. phosphoglycerate kinase, flagellar (PGKf), EC 2.7.2.3
   3-Phospho-D-glyceroyl phosphate + ADP <-> 3-Phospho-D-glycerate + ATP  (flagellum)

9. phosphoglycerate mutase, flagellar (PGMf), EC 5.4.2.1, 5.4.2.11, 5.4.2.12
   3-Phospho-D-glycerate <-> D-Glycerate 2-phosphate  (flagellum)
   Genes: Cre10.g460300.t1.2 or Cre12.g518950.t1.2 or Cre12.g527400.t1.1 or Cre03.g166950.t1.2 or Cre03.g182300.t1.1 or Cre06.g272050.t1.2 or Cre05.g232550.t1.2

10. enolase, flagellar (ENOf), EC 4.2.1.11
   D-Glycerate 2-phosphate <-> H2O + Phosphoenolpyruvate  (flagellum)
   Genes: Cre12.g513200.t1.2

11. pyruvate kinase, flagellar (PYKf), EC 2.7.1.40
   ADP + H+ + Phosphoenolpyruvate -> ATP + Pyruvate  (flagellum)
   Genes: Cre12.g533550.t1.1 or Cre10.g426292.t1.1 or Cre05.g234700.t1.1 or Cre03.g144847.t1.1 or (Cre02.g147900.t1.1 or Cre02.g147900.t2.1 or Cre02.g147900.t3.1 or Cre02.g147900.t4.1)

12. fructose-bisphosphate aldolase, mitochondria (FBAm), EC 4.1.2.13
   beta-D-Fructose 1,6-bisphosphate <-> Dihydroxyacetone phosphate + D-glyceraldehyde 3-phosphate  (mitochondria)
   Genes: Cre02.g093450.t1.2 or (Cre05.g234550.t1.2 or Cre05.g234550.t2.1)

13. glyceraldehyde 3-phosphate dehydrogenase (NAD), mitochondria (GAPDHm), EC 1.2.1.12, 1.2.1.59
   D-glyceraldehyde 3-phosphate + NAD+ + Phosphate <-> 3-Phospho-D-glyceroyl phosphate + H+ + NADH  (mitochondria)
   Genes: Cre12.g485150.t1.2

14. phosphoglycerate kinase, mitochondrial (PGKm), EC 2.7.2.3
   3-Phospho-D-glyceroyl phosphate + ADP <-> 3-Phospho-D-glycerate + ATP  (mitochondria)

15. phosphoglycerate mutase, mitochondria (PGMm), EC 5.4.2.1, 5.4.2.11, 5.4.2.12
   3-Phospho-D-glycerate <-> D-Glycerate 2-phosphate  (mitochondria)
   Genes: Cre10.g460300.t1.2 or Cre12.g518950.t1.2 or Cre12.g527400.t1.1 or Cre03.g166950.t1.2 or Cre03.g182300.t1.1 or Cre06.g272050.t1.2 or Cre05.g232550.t1.2

16. enolase, mitochondria (ENOm), EC 4.2.1.11
   D-Glycerate 2-phosphate <-> H2O + Phosphoenolpyruvate  (mitochondria)
   Genes: Cre12.g513200.t1.2

17. pyruvate kinase, mitochondrial (PYKm), EC 2.7.1.40
   ADP + H+ + Phosphoenolpyruvate -> ATP + Pyruvate  (mitochondria)
   Genes: Cre12.g533550.t1.1 or Cre10.g426292.t1.1 or Cre05.g234700.t1.1 or Cre03.g144847.t1.1 or (Cre02.g147900.t1.1 or Cre02.g147900.t2.1 or Cre02.g147900.t3.1 or Cre02.g147900.t4.1)

18. pyruvate dehydrogenase (lipoamide), mitochondrial irreversible (PDHam1mi), EC 1.2.4.1, 2.2.1.6, 4.1.1.1
   Pyruvate + Thiamine diphosphate + H+ -> 2-(alpha-Hydroxyethyl)thiamine diphosphate + CO2  (mitochondria)
   Genes: (Cre16.g677026.t1.1 and Cre07.g337650.t1.2) or (Cre16.g677026.t1.1 and Cre03.g165700.t1.1) or (Cre01.g055453.t1.1 and Cre09.g386758.t1.1)

19. Pyruvate dehydrogenase (lipoamide), mitochondrial irreversible (PDHam2mi), EC 1.2.4.1
   2-(alpha-Hydroxyethyl)thiamine diphosphate + Lipoamide -> S-Acetyldihydrolipoamide + Thiamine diphosphate  (mitochondria)
   Genes: (Cre16.g677026.t1.1 and Cre07.g337650.t1.2) or (Cre16.g677026.t1.1 and Cre03.g165700.t1.1) or (Cre01.g055453.t1.1 and Cre09.g386758.t1.1)

20. pyruvate dehydrogenase (dihydrolipoamide acetyltransferase) (PDHe2r), EC 2.3.1.12, 2.3.1.168
   S-Acetyldihydrolipoamide + CoA <-> Acetyl-CoA + Dihydrolipoamide  (mitochondria)
   Genes: Cre06.g252550.t1.1 or Cre09.g386735.t1.1

21. dihydrolipoamide dehydrogenase (E3), mitochondrial (PDHe3mr)
   Dihydrolipoamide + NAD+ <-> H+ + Lipoamide + NADH  (mitochondria)
   Genes: Cre18.g749847.t1.1 or Cre18.g749847.t2.1

22. Pyruvate decarboxylase (PDCm), EC 4.1.1.1
   2-(alpha-Hydroxyethyl)thiamine diphosphate -> Acetaldehyde + Thiamine diphosphate  (mitochondria)
   Genes: Cre03.g165700.t1.1

23. phosphoglucomutase (PGCM), EC 5.4.2.2, 5.4.2.5
   D-Glucose 1-phosphate <-> alpha-D-glucose 6 phosphate  (cytosol)
   Genes: Cre01.g012600.t1.1 or Cre06.g278210.t1.1

24. phosphoglucomutase, chloroplast (PGMTh), EC 5.4.2.2, 5.4.2.5
   D-Glucose 1-phosphate <-> alpha-D-glucose 6 phosphate  (chloroplast)
   Genes: Cre06.g278210.t1.1

25. glucose-6-phosphate epimerase, chloroplast (G6PIh), EC 5.1.3.15, 5.3.1.9
   alpha-D-glucose 6 phosphate <-> beta-D-glucose 6-phosphate  (chloroplast)
   Genes: (Cre03.g175400.t1.2 or Cre03.g175400.t2.1) or Cre07.g347100.t1.2 or Cre16.g677450.t1.2

26. glucose-6-phosphate isomerase, chloroplast (g6p-B) (PGIBh), EC 5.3.1.9
   beta-D-glucose 6-phosphate <-> beta-D-Fructose 6-phosphate  (chloroplast)
   Genes: Cre03.g175400.t1.2 or Cre03.g175400.t2.1

27. glucose-6-phosphate isomerase, chloroplast (g6p-A) (PGIAh), EC 5.3.1.9
   alpha-D-glucose 6 phosphate <-> beta-D-Fructose 6-phosphate  (chloroplast)
   Genes: Cre03.g175400.t1.2 or Cre03.g175400.t2.1

28. phosphofructokinase (PFKh), EC 2.7.1.11
   ATP + beta-D-Fructose 6-phosphate -> ADP + beta-D-Fructose 1,6-bisphosphate + H+  (chloroplast)
   Genes: Cre12.g553250.t1.2 or Cre06.g262900.t1.2 or Cre11.g467552.t1.1 Closed in the default model.

29. fructose-bisphosphate aldolase (FBAh), EC 4.1.2.13
   beta-D-Fructose 1,6-bisphosphate <-> Dihydroxyacetone phosphate + D-glyceraldehyde 3-phosphate  (chloroplast)
   Genes: (Cre01.g006950.t1.1 or Cre01.g006950.t2.1) or Cre02.g093450.t1.2 Closed in the default model.

30. triosephosphate isomerase (TPIh), EC 5.3.1.1
   Dihydroxyacetone phosphate <-> D-glyceraldehyde 3-phosphate  (chloroplast)
   Genes: Cre01.g029300.t1.2

31. glyceraldehyde 3-phosphate dehydrogenase (NAD) (GAPDHh), EC 1.2.1.12, 1.2.1.59
   D-glyceraldehyde 3-phosphate + NAD+ + Phosphate <-> 3-Phospho-D-glyceroyl phosphate + H+ + NADH  (chloroplast)
   Genes: Cre01.g010900.t1.2 and Cre12.g485150.t1.2

32. Acylphosphatase, chloroplast (ACPh), EC 3.6.1.7
   3-Phospho-D-glyceroyl phosphate + H2O -> 3-Phospho-D-glycerate + H+ + Phosphate  (chloroplast)
   Genes: Cre12.g541850.t1.2

33. phosphoglycerate kinase, chloroplast (PGKh), EC 2.7.2.3
   3-Phospho-D-glyceroyl phosphate + ADP <-> 3-Phospho-D-glycerate + ATP  (chloroplast)
   Genes: Cre11.g467770.t1.1

34. Pyrroloquinoline-quinone maintenance (PQQm)
   PQQ (Pyrroloquinoline-quinone) oxidized form + H+ <-> PQQ (pyrroloquinoline-quinone) reduced form  (glyoxysome)

35. alcohol dehydrogenase (ALCDH_pqq_x)
   Ethanol + PQQ (Pyrroloquinoline-quinone) oxidized form -> Acetaldehyde + PQQ (pyrroloquinoline-quinone) reduced form + H+  (glyoxysome)

36. Glucokinase/hexokinase (glc-A) (GLUKA), EC 2.7.1.1, 2.7.1.2
   ATP + alpha-D-glucose -> ADP + alpha-D-glucose 6 phosphate + H+  (cytosol)
   Genes: Cre01.g032700.t1.2 or Cre02.g117500.t1.2

37. Glucokinase/hexokinase, chloroplast (glc-A) (GLUKAh), EC 2.7.1.1, 2.7.1.2
   ATP + alpha-D-glucose -> ADP + alpha-D-glucose 6 phosphate + H+  (chloroplast)
   Genes: Cre01.g032700.t1.2 or Cre02.g117500.t1.2

38. Glucokinase/hexokinase, chloroplast (glc-B) (GLUKBh)
   ATP + beta-D-glucose -> ADP + beta-D-glucose 6-phosphate + H+  (chloroplast)
   Genes: Cre01.g032700.t1.2 or Cre02.g117500.t1.2

39. enolase (ENO), EC 4.2.1.11
   D-Glycerate 2-phosphate <-> H2O + Phosphoenolpyruvate  (cytosol)
   Genes: Cre12.g513200.t1.2

40. pyruvate kinase (PYK), EC 2.7.1.40
   ADP + H+ + Phosphoenolpyruvate -> ATP + Pyruvate  (cytosol)
   Genes: Cre12.g533550.t1.1 or Cre06.g280950.t1.2 or Cre10.g426292.t1.1 or Cre05.g234700.t1.1 or Cre03.g144847.t1.1 or (Cre02.g147900.t1.1 or Cre02.g147900.t2.1 or Cre02.g147900.t3.1 or Cre02.g147900.t4.1)

41. phosphoglycerate mutase (PGM), EC 5.4.2.1, 5.4.2.11, 5.4.2.12
   3-Phospho-D-glycerate <-> D-Glycerate 2-phosphate  (cytosol)
   Genes: Cre10.g460300.t1.2 or Cre12.g518950.t1.2 or Cre12.g527400.t1.1 or Cre03.g166950.t1.2 or Cre03.g182300.t1.1 or Cre06.g272050.t1.2 or Cre05.g232550.t1.2

42. Acylphosphatase (ACP)
   3-Phospho-D-glyceroyl phosphate + H2O -> 3-Phospho-D-glycerate + H+ + Phosphate  (cytosol)
   Genes: Cre12.g541850.t1.2

43. phosphoglycerate kinase (PGK), EC 2.7.2.3
   3-Phospho-D-glycerate + ATP <-> 3-Phospho-D-glyceroyl phosphate + ADP  (cytosol)
   Genes: Cre07.g354250.t1.2

44. glyceraldehyde-3-phosphate dehydrogenase (phosphorylating) (GAPDHi)
   3-Phospho-D-glyceroyl phosphate + H+ + NADH -> D-glyceraldehyde 3-phosphate + NAD+ + Phosphate  (cytosol)
   Genes: Cre07.g354200.t1.2

45. pyruvate dehydrogenase (dihydrolipoamide acetyltransferase), chloroplast (PDHe2hr), EC 2.3.1.12, 2.3.1.168
   S-Acetyldihydrolipoamide + CoA <-> Acetyl-CoA + Dihydrolipoamide  (chloroplast)
   Genes: Cre03.g158900.t1.2

46. dihydrolipoamide dehydrogenase (E3), chloroplast (PDHe3hr), EC 1.8.1, 1.8.1.4
   Dihydrolipoamide + NAD+ <-> H+ + Lipoamide + NADH  (chloroplast)
   Genes: Cre01.g016500.t1.1

47. Pyruvate dehydrogenase (lipoamide), chloroplast irreversible (PDHam2hi), EC 1.2.4.1
   2-(alpha-Hydroxyethyl)thiamine diphosphate + Lipoamide -> S-Acetyldihydrolipoamide + Thiamine diphosphate  (chloroplast)
   Genes: (Cre02.g099850.t1.1 and Cre03.g194200.t1.2) or (Cre01.g055453.t1.1 and Cre09.g386758.t1.1)

48. pyruvate dehydrogenase (acetyl-transferring) (PDHam1hi), EC 1.2.4.1, 2.2.1.6, 4.1.1.1
   Pyruvate + Thiamine diphosphate + H+ -> 2-(alpha-Hydroxyethyl)thiamine diphosphate + CO2  (chloroplast)
   Genes: (Cre02.g099850.t1.1 and Cre03.g194200.t1.2) or (Cre01.g055453.t1.1 and Cre09.g386758.t1.1)

49. Pyruvate decarboxylase, chloroplast (PDCh), EC 4.1.1.1
   2-(alpha-Hydroxyethyl)thiamine diphosphate -> Acetaldehyde + Thiamine diphosphate  (chloroplast)